One subsystem of Serratia_liquefaciens_S45_bc45__testmultiplegenomes_RAST_fbamodel_SEED_model (TheMEMOLab/SalmonMicrobialGenomeAtlas_SMGA), a genome-scale metabolic model of Serratia liquefaciens: 35 reactions and 30 genes.
The model file names no subsystems; reactions are grouped by the subsystem or pathway that their identifiers have in BiGG, VMH, KEGG or MetaCyc, so a group may be only a fragment of its pathway.

1. (3R)-3-Hydroxybutanoyl-[acyl-carrier-protein] hydro-lyase, EC 2.3.1.85, 2.3.1.86, 4.2.1.58
   (R)-3-Hydroxyoctanoyl-[acyl-carrier protein] <-> H2O + (2E)-Octenoyl-[acp]  (cytosol_0)
   Genes: (Serratia_liquefaciens_S45_bc45__testmultiplegenomes.RAST.CDS.3033 or Serratia_liquefaciens_S45_bc45__testmultiplegenomes.RAST.CDS.4690) or Serratia_liquefaciens_S45_bc45__testmultiplegenomes.RAST.CDS.5472

2. Octanoyl acyl carrier protein malonyl CoA C acyltransferasedecarboxylating oxoacyl and enoyl reducing, EC 1.3.1.9, 2.3.1.86
   NADH + H+ + (2E)-Octenoyl-[acp] -> NAD + Octanoyl-ACP  (cytosol_0)
   Genes: Serratia_liquefaciens_S45_bc45__testmultiplegenomes.RAST.CDS.5167

3. Octanoyl acyl carrier protein malonyl acyl carrier protein C acyltransferase decarboxylating, EC 2.3.1.179, 2.3.1.180, 2.3.1.41
   Octanoyl-ACP + Malonyl-acyl-carrierprotein- -> CO2 + 3-oxodecanoyl-acp + ACP  (cytosol_0)
   Genes: Serratia_liquefaciens_S45_bc45__testmultiplegenomes.RAST.CDS.4121 or Serratia_liquefaciens_S45_bc45__testmultiplegenomes.RAST.CDS.3493 or (Serratia_liquefaciens_S45_bc45__testmultiplegenomes.RAST.CDS.5474 or Serratia_liquefaciens_S45_bc45__testmultiplegenomes.RAST.CDS.5268) or Serratia_liquefaciens_S45_bc45__testmultiplegenomes.RAST.CDS.1022 or Serratia_liquefaciens_S45_bc45__testmultiplegenomes.RAST.CDS.1033

4. (3R)-3-Hydroxydecanoyl-[acyl-carrier-protein]:NADP+ oxidoreductase, EC 1.1.1.100, 2.3.1.85, 2.3.1.86
   NADP + (R)-3-Hydroxydecanoyl-[acyl-carrier protein] <-> NADPH + H+ + 3-oxodecanoyl-acp  (cytosol_0)
   Genes: Serratia_liquefaciens_S45_bc45__testmultiplegenomes.RAST.CDS.1019 or (Serratia_liquefaciens_S45_bc45__testmultiplegenomes.RAST.CDS.5271 or Serratia_liquefaciens_S45_bc45__testmultiplegenomes.RAST.CDS.5270) or Serratia_liquefaciens_S45_bc45__testmultiplegenomes.RAST.CDS.691

5. Acyl carrier protein acetyltransferase
   CoA + H+ + hexadecanoyl-acp <-> Palmitoyl-CoA + ACP  (cytosol_0)
   Genes: Serratia_liquefaciens_S45_bc45__testmultiplegenomes.RAST.CDS.5272

6. Malonyl CoA acyl carrier protein S malonyltransferase, EC 2.3.1.39, 2.3.1.85, 2.3.1.86
   H+ + Malonyl-CoA + ACP <-> CoA + Malonyl-acyl-carrierprotein-  (cytosol_0)
   Genes: (Serratia_liquefaciens_S45_bc45__testmultiplegenomes.RAST.CDS.1030 or Serratia_liquefaciens_S45_bc45__testmultiplegenomes.RAST.CDS.5269 or Serratia_liquefaciens_S45_bc45__testmultiplegenomes.RAST.CDS.1031 or Serratia_liquefaciens_S45_bc45__testmultiplegenomes.RAST.CDS.3890) or Serratia_liquefaciens_S45_bc45__testmultiplegenomes.RAST.CDS.5272

7. butyryl acyl carrier protein malonyl acyl carrier protein C acyltransferase decarboxylating, EC 2.3.1.179, 2.3.1.180, 2.3.1.41
   Butyryl-ACP + Malonyl-acyl-carrierprotein- -> CO2 + 3-Oxohexanoyl-[acp] + ACP  (cytosol_0)
   Genes: Serratia_liquefaciens_S45_bc45__testmultiplegenomes.RAST.CDS.4121 or Serratia_liquefaciens_S45_bc45__testmultiplegenomes.RAST.CDS.3493 or Serratia_liquefaciens_S45_bc45__testmultiplegenomes.RAST.CDS.1018 or (Serratia_liquefaciens_S45_bc45__testmultiplegenomes.RAST.CDS.5268 or Serratia_liquefaciens_S45_bc45__testmultiplegenomes.RAST.CDS.5474) or Serratia_liquefaciens_S45_bc45__testmultiplegenomes.RAST.CDS.1022 or Serratia_liquefaciens_S45_bc45__testmultiplegenomes.RAST.CDS.1033

8. (3R)-3-Hydroxyhexanoyl-[acyl-carrier-protein]:NADP+ oxidoreductase, EC 1.1.1.100, 2.3.1.85, 2.3.1.86
   NADP + D-3-Hydroxyhexanoyl-[acp] <-> NADPH + 3-Oxohexanoyl-[acp]  (cytosol_0)
   Genes: Serratia_liquefaciens_S45_bc45__testmultiplegenomes.RAST.CDS.1019 or (Serratia_liquefaciens_S45_bc45__testmultiplegenomes.RAST.CDS.5271 or Serratia_liquefaciens_S45_bc45__testmultiplegenomes.RAST.CDS.5270) or Serratia_liquefaciens_S45_bc45__testmultiplegenomes.RAST.CDS.691

9. acetyl-CoA:[acyl-carrier-protein] S-acetyltransferase, EC 2.3.1.179, 2.3.1.180, 2.3.1.38
   Acetyl-CoA + ACP <-> CoA + Acetyl-ACP  (cytosol_0)
   Genes: Serratia_liquefaciens_S45_bc45__testmultiplegenomes.RAST.CDS.5269 or Serratia_liquefaciens_S45_bc45__testmultiplegenomes.RAST.CDS.1030 or Serratia_liquefaciens_S45_bc45__testmultiplegenomes.RAST.CDS.3890 or Serratia_liquefaciens_S45_bc45__testmultiplegenomes.RAST.CDS.1031

10. Acyl acyl carrier protein malonyl acyl carrier protein C acyltransferase decarboxylating, EC 2.3.1.179, 2.3.1.180, 2.3.1.41
   Malonyl-acyl-carrierprotein- + Acetyl-ACP -> CO2 + Acetoacetyl-ACP + ACP  (cytosol_0)
   Genes: Serratia_liquefaciens_S45_bc45__testmultiplegenomes.RAST.CDS.4121 or Serratia_liquefaciens_S45_bc45__testmultiplegenomes.RAST.CDS.3493 or Serratia_liquefaciens_S45_bc45__testmultiplegenomes.RAST.CDS.1018 or (Serratia_liquefaciens_S45_bc45__testmultiplegenomes.RAST.CDS.5268 or Serratia_liquefaciens_S45_bc45__testmultiplegenomes.RAST.CDS.5474) or Serratia_liquefaciens_S45_bc45__testmultiplegenomes.RAST.CDS.1022 or Serratia_liquefaciens_S45_bc45__testmultiplegenomes.RAST.CDS.1033

11. (3R)-3-Hydroxybutanoyl-[acyl-carrier protein]:NADP+ oxidoreductase, EC 1.1.1.100, 2.3.1.85, 2.3.1.86
   NADP + (R)-3-Hydroxybutanoyl-[acyl-carrier protein] <-> NADPH + Acetoacetyl-ACP  (cytosol_0)
   Genes: Serratia_liquefaciens_S45_bc45__testmultiplegenomes.RAST.CDS.1019 or (Serratia_liquefaciens_S45_bc45__testmultiplegenomes.RAST.CDS.5271 or Serratia_liquefaciens_S45_bc45__testmultiplegenomes.RAST.CDS.5270) or Serratia_liquefaciens_S45_bc45__testmultiplegenomes.RAST.CDS.691

12. hexanoyl acyl carrier protein malonyl acyl carrier protein C acyltransferase decarboxylating, EC 2.3.1.179, 2.3.1.180, 2.3.1.41
   H+ + Hexanoyl-ACP + Malonyl-acyl-carrierprotein- -> CO2 + 3-oxooctanoyl-acp + ACP  (cytosol_0)
   Genes: Serratia_liquefaciens_S45_bc45__testmultiplegenomes.RAST.CDS.4121 or Serratia_liquefaciens_S45_bc45__testmultiplegenomes.RAST.CDS.3493 or Serratia_liquefaciens_S45_bc45__testmultiplegenomes.RAST.CDS.1018 or (Serratia_liquefaciens_S45_bc45__testmultiplegenomes.RAST.CDS.5474 or Serratia_liquefaciens_S45_bc45__testmultiplegenomes.RAST.CDS.5268) or Serratia_liquefaciens_S45_bc45__testmultiplegenomes.RAST.CDS.1022 or Serratia_liquefaciens_S45_bc45__testmultiplegenomes.RAST.CDS.1033

13. (3R)-3-Hydroxyoctanoyl-[acyl-carrier-protein]:NADP+ oxidoreductase, EC 1.1.1.100, 2.3.1.85, 2.3.1.86
   NADP + (R)-3-Hydroxyoctanoyl-[acyl-carrier protein] <-> NADPH + H+ + 3-oxooctanoyl-acp  (cytosol_0)
   Genes: Serratia_liquefaciens_S45_bc45__testmultiplegenomes.RAST.CDS.1019 or (Serratia_liquefaciens_S45_bc45__testmultiplegenomes.RAST.CDS.5271 or Serratia_liquefaciens_S45_bc45__testmultiplegenomes.RAST.CDS.5270) or Serratia_liquefaciens_S45_bc45__testmultiplegenomes.RAST.CDS.691

14. FabH, EC 2.3.1.180
   Acetyl-CoA + Malonyl-acyl-carrierprotein- -> CoA + CO2 + Acetoacetyl-ACP  (cytosol_0)
   Genes: Serratia_liquefaciens_S45_bc45__testmultiplegenomes.RAST.CDS.5273

15. Decanoyl acyl carrier protein malonyl acyl carrier protein C acyltransferase decarboxylating, EC 2.3.1.179, 2.3.1.180, 2.3.1.41
   Decanoyl-ACP + Malonyl-acyl-carrierprotein- -> CO2 + 3-oxododecanoyl-acp + ACP  (cytosol_0)
   Genes: Serratia_liquefaciens_S45_bc45__testmultiplegenomes.RAST.CDS.4121 or Serratia_liquefaciens_S45_bc45__testmultiplegenomes.RAST.CDS.3493 or (Serratia_liquefaciens_S45_bc45__testmultiplegenomes.RAST.CDS.5268 or Serratia_liquefaciens_S45_bc45__testmultiplegenomes.RAST.CDS.5474) or Serratia_liquefaciens_S45_bc45__testmultiplegenomes.RAST.CDS.1022 or Serratia_liquefaciens_S45_bc45__testmultiplegenomes.RAST.CDS.1033

16. (3R)-3-Hydroxydodecanoyl-[acyl-carrier-protein]:NADP+ oxidoreductase, EC 1.1.1.100, 2.3.1.85, 2.3.1.86
   NADP + D-3-Hydroxydodecanoyl-[acp] <-> NADPH + 3-oxododecanoyl-acp  (cytosol_0)
   Genes: (Serratia_liquefaciens_S45_bc45__testmultiplegenomes.RAST.CDS.5271 or Serratia_liquefaciens_S45_bc45__testmultiplegenomes.RAST.CDS.5270) or Serratia_liquefaciens_S45_bc45__testmultiplegenomes.RAST.CDS.691

17. dodecanoyl acyl carrier protein malonyl acyl carrier protein C acyltransferase decarboxylating, EC 2.3.1.179, 2.3.1.180, 2.3.1.41
   Dodecanoyl-ACP + Malonyl-acyl-carrierprotein- -> CO2 + 3-oxotetradecanoyl-acp + ACP  (cytosol_0)
   Genes: Serratia_liquefaciens_S45_bc45__testmultiplegenomes.RAST.CDS.4121 or Serratia_liquefaciens_S45_bc45__testmultiplegenomes.RAST.CDS.3493 or (Serratia_liquefaciens_S45_bc45__testmultiplegenomes.RAST.CDS.5474 or Serratia_liquefaciens_S45_bc45__testmultiplegenomes.RAST.CDS.5268) or Serratia_liquefaciens_S45_bc45__testmultiplegenomes.RAST.CDS.1022 or Serratia_liquefaciens_S45_bc45__testmultiplegenomes.RAST.CDS.1033

18. 3R 3 Hydroxytetradecanoyl acyl carrier protein NADP plus oxidoreductase, EC 1.1.1.100, 2.3.1.85, 2.3.1.86
   NADP + HMA <-> NADPH + 3-oxotetradecanoyl-acp  (cytosol_0)
   Genes: (Serratia_liquefaciens_S45_bc45__testmultiplegenomes.RAST.CDS.5271 or Serratia_liquefaciens_S45_bc45__testmultiplegenomes.RAST.CDS.5270) or Serratia_liquefaciens_S45_bc45__testmultiplegenomes.RAST.CDS.691

19. Tetradecanoyl acyl carrier protein malonyl acyl carrier protein C acyltransferase decarboxylating, EC 2.3.1.179, 2.3.1.180, 2.3.1.41
   Myristoyl-ACP + Malonyl-acyl-carrierprotein- -> CO2 + 3-oxohexadecanoyl-acp + ACP  (cytosol_0)
   Genes: Serratia_liquefaciens_S45_bc45__testmultiplegenomes.RAST.CDS.4121 or Serratia_liquefaciens_S45_bc45__testmultiplegenomes.RAST.CDS.3493 or Serratia_liquefaciens_S45_bc45__testmultiplegenomes.RAST.CDS.1018 or (Serratia_liquefaciens_S45_bc45__testmultiplegenomes.RAST.CDS.5268 or Serratia_liquefaciens_S45_bc45__testmultiplegenomes.RAST.CDS.5474) or Serratia_liquefaciens_S45_bc45__testmultiplegenomes.RAST.CDS.1022 or Serratia_liquefaciens_S45_bc45__testmultiplegenomes.RAST.CDS.1033

20. (3R)-3-Hydroxypalmitoyl-[acyl-carrier-protein]:NADP+ oxidoreductase, EC 1.1.1.100, 2.3.1.85, 2.3.1.86
   NADP + R-3-hydroxypalmitoyl-acyl-carrierprotein- <-> NADPH + 3-oxohexadecanoyl-acp  (cytosol_0)
   Genes: Serratia_liquefaciens_S45_bc45__testmultiplegenomes.RAST.CDS.1019 or (Serratia_liquefaciens_S45_bc45__testmultiplegenomes.RAST.CDS.5271 or Serratia_liquefaciens_S45_bc45__testmultiplegenomes.RAST.CDS.5270) or Serratia_liquefaciens_S45_bc45__testmultiplegenomes.RAST.CDS.691

21. (3R)-3-Hydroxybutanoyl-[acyl-carrier-protein] hydro-lyase, EC 4.2.1.58
   (R)-3-Hydroxybutanoyl-[acyl-carrier protein] <-> H2O + But-2-enoyl-[acyl-carrier protein]  (cytosol_0)
   Genes: (Serratia_liquefaciens_S45_bc45__testmultiplegenomes.RAST.CDS.4690 or Serratia_liquefaciens_S45_bc45__testmultiplegenomes.RAST.CDS.3033) or Serratia_liquefaciens_S45_bc45__testmultiplegenomes.RAST.CDS.5472

22. Butyryl acyl carrier protein malonyl CoA C acyltransferasedecarboxylating oxoacyl and enoyl reducing, EC 1.3.1.9, 2.3.1.86
   NADH + 2 H+ + But-2-enoyl-[acyl-carrier protein] -> NAD + Butyryl-ACP  (cytosol_0)
   Genes: Serratia_liquefaciens_S45_bc45__testmultiplegenomes.RAST.CDS.5167

23. (3R)-3-Hydroxypalmitoyl-[acyl-carrier-protein] hydro-lyase, EC 2.3.1.85, 2.3.1.86, 4.2.1.59
   HMA <-> H2O + (2E)-Tetradecenoyl-[acp]  (cytosol_0)
   Genes: Serratia_liquefaciens_S45_bc45__testmultiplegenomes.RAST.CDS.5472

24. Tetradecanoyl acyl carrier protein malonyl CoA C acyltransferasedecarboxylating oxoacyl and enoyl reducing, EC 1.3.1.9, 2.3.1.86
   NADH + 2 H+ + (2E)-Tetradecenoyl-[acp] -> NAD + Myristoyl-ACP  (cytosol_0)
   Genes: Serratia_liquefaciens_S45_bc45__testmultiplegenomes.RAST.CDS.5167

25. (3R)-3-Hydroxybutanoyl-[acyl-carrier-protein] hydro-lyase, EC 2.3.1.85, 2.3.1.86, 4.2.1.58
   D-3-Hydroxyhexanoyl-[acp] <-> H2O + (2E)-Hexenoyl-[acp]  (cytosol_0)
   Genes: (Serratia_liquefaciens_S45_bc45__testmultiplegenomes.RAST.CDS.3033 or Serratia_liquefaciens_S45_bc45__testmultiplegenomes.RAST.CDS.4690) or Serratia_liquefaciens_S45_bc45__testmultiplegenomes.RAST.CDS.5472

26. Hexanoyl acyl carrier protein malonyl CoA C acyltransferasedecarboxylating oxoacyl and enoyl reducing, EC 1.3.1.9, 2.3.1.86
   NADH + H+ + (2E)-Hexenoyl-[acp] -> NAD + Hexanoyl-ACP  (cytosol_0)
   Genes: Serratia_liquefaciens_S45_bc45__testmultiplegenomes.RAST.CDS.5167

27. Palmitate:CoA ligase (AMP-forming), EC 6.2.1.3
   ATP + CoA + Palmitate -> PPi + AMP + H+ + Palmitoyl-CoA  (cytosol_0)
   Genes: Serratia_liquefaciens_S45_bc45__testmultiplegenomes.RAST.CDS.703 or Serratia_liquefaciens_S45_bc45__testmultiplegenomes.RAST.CDS.4579 or Serratia_liquefaciens_S45_bc45__testmultiplegenomes.RAST.CDS.704 or Serratia_liquefaciens_S45_bc45__testmultiplegenomes.RAST.CDS.1158 or Serratia_liquefaciens_S45_bc45__testmultiplegenomes.RAST.CDS.4577 or Serratia_liquefaciens_S45_bc45__testmultiplegenomes.RAST.CDS.4249 or Serratia_liquefaciens_S45_bc45__testmultiplegenomes.RAST.CDS.4578

28. (3R)-3-Hydroxybutanoyl-[acyl-carrier-protein] hydro-lyase, EC 2.3.1.85, 2.3.1.86, 4.2.1.58
   D-3-Hydroxydodecanoyl-[acp] <-> H2O + (2E)-Dodecenoyl-[acp]  (cytosol_0)
   Genes: (Serratia_liquefaciens_S45_bc45__testmultiplegenomes.RAST.CDS.4690 or Serratia_liquefaciens_S45_bc45__testmultiplegenomes.RAST.CDS.3033) or Serratia_liquefaciens_S45_bc45__testmultiplegenomes.RAST.CDS.5472

29. Dodecanoyl acyl carrier protein malonyl CoA C acyltransferasedecarboxylating oxoacyl and enoyl reducing, EC 1.3.1.9, 2.3.1.86
   NADH + 2 H+ + (2E)-Dodecenoyl-[acp] -> NAD + Dodecanoyl-ACP  (cytosol_0)
   Genes: Serratia_liquefaciens_S45_bc45__testmultiplegenomes.RAST.CDS.5167

30. Acetyl-CoA:carbon-dioxide ligase (ADP-forming), EC 6.4.1.2
   ATP + Acetyl-CoA + H2CO3 -> ADP + Phosphate + H+ + Malonyl-CoA  (cytosol_0)
   Genes: Serratia_liquefaciens_S45_bc45__testmultiplegenomes.RAST.CDS.3038 or Serratia_liquefaciens_S45_bc45__testmultiplegenomes.RAST.CDS.3530

31. (3R)-3-Hydroxypalmitoyl-[acyl-carrier-protein] hydro-lyase, EC 2.3.1.85, 2.3.1.86, 4.2.1.61
   R-3-hydroxypalmitoyl-acyl-carrierprotein- <-> H2O + (2E)-Hexadecenoyl-[acp]  (cytosol_0)
   Genes: (Serratia_liquefaciens_S45_bc45__testmultiplegenomes.RAST.CDS.3033 or Serratia_liquefaciens_S45_bc45__testmultiplegenomes.RAST.CDS.4690) or Serratia_liquefaciens_S45_bc45__testmultiplegenomes.RAST.CDS.5472

32. Hexadecanoyl acyl carrier protein malonyl CoA C acyltransferasedecarboxylating oxoacyl and enoyl reducing, EC 1.3.1.9, 2.3.1.86
   NADH + H+ + (2E)-Hexadecenoyl-[acp] -> NAD + hexadecanoyl-acp  (cytosol_0)
   Genes: Serratia_liquefaciens_S45_bc45__testmultiplegenomes.RAST.CDS.5167

33. (3R)-3-Hydroxybutanoyl-[acyl-carrier-protein] hydro-lyase, EC 2.3.1.85, 2.3.1.86, 4.2.1.58
   (R)-3-Hydroxydecanoyl-[acyl-carrier protein] <-> H2O + H+ + (2E)-Decenoyl-[acp]  (cytosol_0)
   Genes: Serratia_liquefaciens_S45_bc45__testmultiplegenomes.RAST.CDS.5472

34. Decanoyl acyl carrier protein malonyl CoA C acyltransferasedecarboxylating oxoacyl and enoyl reducing, EC 1.3.1.9, 2.3.1.86
   NADH + 2 H+ + (2E)-Decenoyl-[acp] -> NAD + Decanoyl-ACP  (cytosol_0)
   Genes: Serratia_liquefaciens_S45_bc45__testmultiplegenomes.RAST.CDS.5167

35. decenoyl-[acyl-carrier-protein] delta2-trans-delta3-cis-isomerase, EC 5.3.3.14
   (2E)-Decenoyl-[acp] <-> cis-3-Decenoyl-[acyl-carrier protein]  (cytosol_0)
   Genes: Serratia_liquefaciens_S45_bc45__testmultiplegenomes.RAST.CDS.5472 or Serratia_liquefaciens_S45_bc45__testmultiplegenomes.RAST.CDS.5472

Subsystem: Fatty acid biosynthesis